One subsystem of AGORA2 Staphylococcus aureus ST228 10388, a genome-scale metabolic model of Staphylococcus aureus ST228 10388, version 2.01: 9 reactions and 15 genes.

1. Acetyl Coenzyme A C-Acetyltransferase, EC 2.3.1.9
   2 Acetyl-CoA <-> Acetoacetyl-CoA + CoA  (cytosol)
   Genes: (Staphylococcus_aureus_ST228_10388__.RAST.CDS.323 or Staphylococcus_aureus_ST228_10388__.RAST.CDS.524 or Staphylococcus_aureus_ST228_10388__.RAST.CDS.200) or (Staphylococcus_aureus_ST228_10388__.RAST.CDS.524 or Staphylococcus_aureus_ST228_10388__.RAST.CDS.323)
   Rhea 21039; KEGG R00238; MetaNetX MNXR95194

2. anthranilate synthase, EC 4.1.3.27
   chorismate + L-glutamine -> anthranilate + L-glutamate + H+ + Pyruvate  (cytosol)
   Genes: 1075076.3.1231_1.peg or 1075076.3.1232_2.peg
   MetaNetX MNXR32743

3. anthranilate phosphoribosyltransferase, EC 2.4.2.18
   anthranilate + 5-Phospho-alpha-D-ribose 1-diphosphate -> Diphosphate + N-(5-Phospho-D-ribosyl)anthranilate  (cytosol)
   Genes: 1075076.3.1233_5.peg
   MetaNetX MNXR68365

4. phosphoribosylanthranilate isomerase, EC 5.3.1.24
   N-(5-Phospho-D-ribosyl)anthranilate <-> 1-(2-Carboxyphenylamino)-1-deoxy-D-ribulose 5-phosphate  (cytosol)
   Genes: 1075076.3.1235_6.peg or 1075076.3.1236_6.peg
   MetaNetX MNXR4422

5. indole-3-glycerol-phosphate synthase, EC 4.1.1.48
   1-(2-Carboxyphenylamino)-1-deoxy-D-ribulose 5-phosphate + H+ -> C-(3-Indolyl)-glycerol 3-phosphate + CO2 + H2O  (cytosol)
   Genes: 1075076.3.1234_9.peg
   MetaNetX MNXR3091

6. tryptophan synthase (indoleglycerol phosphate), EC 4.2.1.20
   C-(3-Indolyl)-glycerol 3-phosphate + L-serine -> Glyceraldehyde 3-phosphate + H2O + L-tryptophan  (cytosol)
   Genes: 1075076.3.1237_11.peg or 1075076.3.1238_10.peg
   MetaNetX MNXR7565

7. (1S,2R)-1-C-(indol-3-yl)glycerol 3-phosphate, EC 4.2.1.20
   C-(3-Indolyl)-glycerol 3-phosphate <-> Glyceraldehyde 3-phosphate + Indole  (cytosol)
   Genes: Staphylococcus_aureus_ST228_10388__.RAST.CDS.1239 and Staphylococcus_aureus_ST228_10388__.RAST.CDS.1240
   MetaNetX MNXR9546

8. tryptophan synthase (indole), EC 4.2.1.122, 4.2.1.20
   Indole + L-serine -> H2O + L-tryptophan  (cytosol)
   Genes: Staphylococcus_aureus_ST228_10388__.RAST.CDS.1239 and Staphylococcus_aureus_ST228_10388__.RAST.CDS.1240

9. anthranilate synthase 2, EC 4.1.3.27
   chorismate + Ammonium -> anthranilate + H2O + H+ + Pyruvate  (cytosol)
   Genes: Staphylococcus_aureus_ST228_10388__.RAST.CDS.1233 and Staphylococcus_aureus_ST228_10388__.RAST.CDS.1234
   MetaNetX MNXR81688

Subsystem: Tryptophan metabolism